A KEGG organism pathway
Organism: Burkholderia pseudomallei 1106a (Prokaryotes > Bacteria > Betaproteobacteria > Burkholderia)
Projected from a reference pathway through KEGG orthologs, so not all of it need apply to this organism.
Only part of this genome's gene assignments is listed here.

## Reaction sequence 1
(1) 3-Phospho-D-glycerate => 3-Phosphonooxypyruvate. 3-Phospho-D-glycerate + NAD+ <=> 3-Phosphonooxypyruvate + NADH + H+ (R01513, EC 1.1.1.95). Catalysed by D-3-phosphoglycerate dehydrogenase / 2-oxoglutarate reductase: gyaR (BURPS1106A_0151), serA (BURPS1106A_1345).
(2) 3-Phosphonooxypyruvate => O-Phospho-L-serine. O-Phospho-L-serine + 2-Oxoglutarate <=> 3-Phosphonooxypyruvate + L-Glutamate (R04173, EC 2.6.1.52). Catalysed by phosphoserine aminotransferase: serC (BURPS1106A_2565), serC (BURPS1106A_2949).
(3) O-Phospho-L-serine => L-Serine. O-Phospho-L-serine + H2O <=> L-Serine + Orthophosphate (R00582, EC 3.1.3.3). Catalysed by phosphoserine phosphatase: serB (BURPS1106A_2194).

## Reaction sequence 2 (genes listed for only part of it)
(1) Formaldehyde => Glycerone. Reaction R01440.
(2) Glycerone => Glycerone phosphate. ATP + Glycerone <=> ADP + Glycerone phosphate (R01011, EC 2.7.1.29). Catalysed by triose/dihydroxyacetone kinase / FAD-AMP lyase (cyclizing): BURPS1106A_2108.
(3) Glycerone phosphate <=> D-Fructose 1,6-bisphosphate. D-Fructose 1,6-bisphosphate <=> Glycerone phosphate + D-Glyceraldehyde 3-phosphate (R01068, EC 4.1.2.13). Catalysed by fructose-bisphosphate aldolase, class II: fba (BURPS1106A_0841).
(4) D-Fructose 1,6-bisphosphate => D-Fructose 6-phosphate. D-Fructose 1,6-bisphosphate + H2O <=> D-Fructose 6-phosphate + Orthophosphate (R00762, EC 3.1.3.11). Catalysed by fructose-1,6-bisphosphatase I: fbp (BURPS1106A_2987).

## Further reactions
Glycine => L-Serine. 5,10-Methylenetetrahydrofolate + Glycine + H2O <=> Tetrahydrofolate + L-Serine (R00945, EC 2.1.2.1). Catalysed by glycine hydroxymethyltransferase: glyA_1 (BURPS1106A_3234), glyA_2 (BURPS1106A_A0740).
2-Phospho-D-glycerate <=> Phosphoenolpyruvate. 2-Phospho-D-glycerate <=> Phosphoenolpyruvate + H2O (R00658, EC 4.2.1.11). Catalysed by enolase 1/2/3: eno (BURPS1106A_2631).
Phosphoenolpyruvate => Oxaloacetate. Orthophosphate + Oxaloacetate <=> H2O + Phosphoenolpyruvate + CO2 (R00345, EC 4.1.1.31). Catalysed by phosphoenolpyruvate carboxylase: ppc (BURPS1106A_1075).
Oxaloacetate => (S)-Malate. (S)-Malate + NAD+ <=> Oxaloacetate + NADH + H+ (R00342, EC 1.1.1.37). Catalysed by malate dehydrogenase: BURPS1106A_A2336.
Acetate <=> Acetyl phosphate. ATP + Acetate <=> ADP + Acetyl phosphate (R00315, EC 2.7.2.1). Catalysed by acetate kinase: ackA (BURPS1106A_A2656).
Acetate <=> Acetyl-CoA. ATP + Acetate + CoA <=> AMP + Diphosphate + Acetyl-CoA (R00235, EC 6.2.1.1). Catalysed by acetyl-CoA synthetase: BURPS1106A_1539, acsA (BURPS1106A_A0530), BURPS1106A_A0827.
(2R)-3-Sulfolactate => 3-Sulfopyruvate. (2R)-3-Sulfolactate + NAD+ <=> 3-Sulfopyruvate + NADH + H+ (R07136, EC 1.1.1.37). Catalysed by malate dehydrogenase: BURPS1106A_A2336.
L-Serine => 5,10-Methylenetetrahydromethanopterin. L-Serine + 5,6,7,8-Tetrahydromethanopterin <=> 5,10-Methylenetetrahydromethanopterin + Glycine + H2O (R09099, EC 2.1.2.1). Catalysed by glycine hydroxymethyltransferase: glyA_1, glyA_2.
2-Phospho-D-glycerate <=> 3-Phospho-D-glycerate (R01518, EC 5.4.2.11). Catalysed by 2,3-bisphosphoglycerate-dependent phosphoglycerate mutase: gpmA (BURPS1106A_0497).
Formate => CO2. Formate + NAD+ <=> H+ + CO2 + NADH (R00519, EC 1.17.1.9). Catalysed by formate dehydrogenase major subunit: fdsA (BURPS1106A_2964), fdoG (BURPS1106A_A2259); formate dehydrogenase iron-sulfur subunit: fdsB (BURPS1106A_2963), fdoH (BURPS1106A_A2258); formate dehydrogenase subunit delta: fdsD (BURPS1106A_2965); formate dehydrogenase subunit gamma: fdsG (BURPS1106A_2962), fdoI (BURPS1106A_A2257).
Pyruvate => Phosphoenolpyruvate. ATP + Pyruvate + H2O <=> AMP + Phosphoenolpyruvate + Orthophosphate (R00199, EC 2.7.9.2). Catalysed by pyruvate, water dikinase: ppsA (BURPS1106A_2470).
Formaldehyde => Formate. Formaldehyde + NAD+ + H2O <=> Formate + NADH + H+ (R00604, EC 1.2.1.46). Catalysed by glutathione-independent formaldehyde dehydrogenase: fdhA (BURPS1106A_A0738).
S-Formylglutathione => Formate. S-Formylglutathione + H2O <=> Formate + Glutathione (R00527, EC 3.1.2.12). Catalysed by S-formylglutathione hydrolase: fghA (BURPS1106A_0867).

This pathway is Methane metabolism - Burkholderia pseudomallei 1106a.
KEGG pathway bpl00680
Class: Metabolism > Energy metabolism

## Modules complete in this genome
Serine biosynthesis, glycerate-3P => serine (M00020)
